A KEGG organism pathway
Organism: Dinoponera quadriceps (Eukaryotes > Animals > Insects > Hymenoptera)
The steps and any description are KEGG's general ones. This genome's genes are matched to them by orthology.

[Reactions]
- 6-Hydroxyhexanoic acid => Adipate semialdehyde. 6-Hydroxyhexanoic acid + NADP+ <=> Adipate semialdehyde + NADPH + H+ (R05231, EC 1.1.1.2). Catalysed by alcohol dehydrogenase (NADP+): 106752210, 106752211.
- 1-Hydroxymethylnaphthalene => 1-Naphthaldehyde. 1-Hydroxymethylnaphthalene + NAD+ <=> 1-Naphthaldehyde + NADH + H+ (R06917, EC 1.1.1.1). Catalysed by S-(hydroxymethyl)glutathione dehydrogenase / alcohol dehydrogenase: Fdh (106741466).
- (2-Naphthyl)methanol => 2-Naphthaldehyde. (2-Naphthyl)methanol + NAD+ <=> 2-Naphthaldehyde + NADH + H+ (R06927, EC 1.1.1.1). Catalysed by S-(hydroxymethyl)glutathione dehydrogenase / alcohol dehydrogenase: Fdh.

The pathway described above: Degradation of aromatic compounds - Dinoponera quadriceps
KEGG pathway dqu01220
Class: Pathway map
